Carbon metabolism - Mycoplasmoides gallisepticum S6
KEGG pathway mgz01200
Organism: Mycoplasmoides gallisepticum S6 (Prokaryotes > Bacteria > Mycoplasmatota > Mycoplasmoides)
The steps and any description are KEGG's general ones. This genome's genes are matched to them by orthology.
Class: Pathway map

Carbon metabolism is the most basic aspect of life. This map presents an overall view of central carbon metabolism, where the number of carbons is shown for each compound denoted by a circle, excluding a cofactor (CoA, CoM, THF, or THMPT) that is replaced by an asterisk. The map contains carbon utilization pathways of glycolysis (map00010), pentose phosphate pathway (map00030), and citrate cycle (map00020), and six known carbon fixation pathways (map00710 and map00720) as well as some pathways of methane metabolism (map00680). The six carbon fixation pathways are: (1) reductive pentose phosphate cycle (Calvin cycle) in plants and cyanobacteria that perform oxygenic photosynthesis, (2) reductive citrate cycle in photosynthetic green sulfur bacteria and some chemolithoautotrophs, (3) 3-hydroxypropionate bi-cycle in photosynthetic green nonsulfur bacteria, two variants of 4-hydroxybutyrate pathways in Crenarchaeota called (4) hydroxypropionate-hydroxybutyrate cycle and (5) dicarboxylate-hydroxybutyrate cycle, and (6) reductive acetyl-CoA pathway in methanogenic bacteria.

## Glycolysis, core module involving three-carbon compounds (module M00002, complete in this genome)
Step 1: Glycerone phosphate <=> D-Glyceraldehyde 3-phosphate. D-Glyceraldehyde 3-phosphate <=> Glycerone phosphate (R01015, EC 5.3.1.1). Catalysed by triosephosphate isomerase (TIM): tpiA (GCW_03290).
Step 2: D-Glyceraldehyde 3-phosphate <=> 3-Phospho-D-glyceroyl phosphate. D-Glyceraldehyde 3-phosphate + Orthophosphate + NAD+ <=> 3-Phospho-D-glyceroyl phosphate + NADH + H+ (R01061, EC 1.2.1.12). Catalysed by glyceraldehyde 3-phosphate dehydrogenase (phosphorylating): gapd (GCW_01780), GCW_93187.
Step 3: 3-Phospho-D-glyceroyl phosphate <=> 3-Phospho-D-glycerate. ATP + 3-Phospho-D-glycerate <=> ADP + 3-Phospho-D-glyceroyl phosphate (R01512, EC 2.7.2.3). Catalysed by phosphoglycerate kinase: pgk (GCW_01785).
Step 4: 3-Phospho-D-glycerate <=> 2-Phospho-D-glycerate. 2-Phospho-D-glycerate <=> 3-Phospho-D-glycerate (R01518, EC 5.4.2.12). Catalysed by 2,3-bisphosphoglycerate-independent phosphoglycerate mutase: gpmI (GCW_03285).
Step 5: 2-Phospho-D-glycerate <=> Phosphoenolpyruvate. 2-Phospho-D-glycerate <=> Phosphoenolpyruvate + H2O (R00658, EC 4.2.1.11). Catalysed by enolase 1/2/3: eno (GCW_02860).
Step 6: Phosphoenolpyruvate => Pyruvate. ATP + Pyruvate <=> ADP + Phosphoenolpyruvate (R00200, EC 2.7.1.40). Catalysed by pyruvate kinase: pykF (GCW_02720).

## Phosphate acetyltransferase-acetate kinase pathway, acetyl-CoA => acetate (module M00579, complete in this genome)
Step 1: Acetyl-CoA <=> Acetyl phosphate. Acetyl-CoA + Orthophosphate <=> CoA + Acetyl phosphate (R00230, EC 2.3.1.8). Catalysed by phosphate acetyltransferase: eutD (GCW_03495).
Step 2: Acetyl phosphate <=> Acetate. ATP + Acetate <=> ADP + Acetyl phosphate (R00315, EC 2.7.2.1). Catalysed by acetate kinase: ackA (GCW_02760).

## Glycolysis (Embden-Meyerhof pathway), glucose => pyruvate (module M00001, partly present)
Step 1: alpha-D-Glucose => alpha-D-Glucose 6-phosphate. Reaction R01786 or R02189 or R09085. No gene is listed for this step.
Step 2: alpha-D-Glucose 6-phosphate <=> D-Fructose 6-phosphate (R13199, EC 5.3.1.9). Catalysed by glucose-6-phosphate isomerase: pgi (GCW_03575).
Step 3: D-Fructose 6-phosphate => D-Fructose 1,6-bisphosphate. ATP + D-Fructose 6-phosphate <=> ADP + D-Fructose 1,6-bisphosphate (R00756, EC 2.7.1.11). Catalysed by 6-phosphofructokinase 1: pfkA (GCW_02725).
Step 4: D-Fructose 1,6-bisphosphate <=> Glycerone phosphate + D-Glyceraldehyde 3-phosphate (R01068, EC 4.1.2.13). Catalysed by fructose-bisphosphate aldolase, class II: fba (GCW_03700).
Step 5: Glycerone phosphate <=> D-Glyceraldehyde 3-phosphate. Reaction R01015 (tpiA), as in step 1 of module M00002.
Step 6: D-Glyceraldehyde 3-phosphate <=> 3-Phospho-D-glyceroyl phosphate. Reaction R01061 (gapd, GCW_93187), as in step 2 of module M00002.
Step 7: 3-Phospho-D-glyceroyl phosphate <=> 3-Phospho-D-glycerate. Reaction R01512 (pgk), as in step 3 of module M00002.
Step 8: 3-Phospho-D-glycerate <=> 2-Phospho-D-glycerate. Reaction R01518 (gpmI), as in step 4 of module M00002.
Step 9: 2-Phospho-D-glycerate <=> Phosphoenolpyruvate. Reaction R00658 (eno), as in step 5 of module M00002.
Step 10: Phosphoenolpyruvate => Pyruvate. Reaction R00200 (pykF), as in step 6 of module M00002.

## Reductive pentose phosphate cycle (Calvin cycle) (module M00165, partly present)
Step 1: CO2 + D-Ribulose 1,5-bisphosphate => 3-Phospho-D-glycerate. Reaction R00024. No gene is listed for this step.
Step 2: 3-Phospho-D-glycerate <=> 3-Phospho-D-glyceroyl phosphate. Reaction R01512 (pgk), as in step 3 of module M00002.
Step 3: 3-Phospho-D-glyceroyl phosphate <=> D-Glyceraldehyde 3-phosphate. Reaction R01061 (gapd, GCW_93187), as in step 2 of module M00002.
Step 4: D-Glyceraldehyde 3-phosphate <=> Glycerone phosphate. Reaction R01015 (tpiA), as in step 1 of module M00002.
Step 5: D-Glyceraldehyde 3-phosphate + Glycerone phosphate <=> D-Fructose 1,6-bisphosphate. Reaction R01068 (fba), as in step 4 of module M00001.
Step 6: D-Fructose 1,6-bisphosphate => D-Fructose 6-phosphate. Reaction R00762. No gene is listed for this step.
Step 7: D-Fructose 6-phosphate + D-Glyceraldehyde 3-phosphate <=> D-Erythrose 4-phosphate + D-Xylulose 5-phosphate (R01067, EC 2.2.1.1). Catalysed by transketolase: tktA_1 (GCW_00160), tktA_2 (GCW_03235).
Step 8: D-Erythrose 4-phosphate + Glycerone phosphate => Sedoheptulose 1,7-bisphosphate. Sedoheptulose 1,7-bisphosphate <=> Glycerone phosphate + D-Erythrose 4-phosphate (R01829, EC 4.1.2.13). Catalysed by fructose-bisphosphate aldolase, class II: fba.
Step 9: From the product of step 7: D-Erythrose 4-phosphate + D-Fructose 6-phosphate <=> Sedoheptulose 7-phosphate + D-Glyceraldehyde 3-phosphate. Reaction R08575. No gene is listed for this step.
Step 10: From the product of step 8: Sedoheptulose 1,7-bisphosphate => Sedoheptulose 7-phosphate. Reaction R01845. No gene is listed for this step.
Step 11: Sedoheptulose 7-phosphate + D-Glyceraldehyde 3-phosphate <=> D-Ribose 5-phosphate + D-Xylulose 5-phosphate (R01641, EC 2.2.1.1). Catalysed by transketolase: tktA_1, tktA_2.
Step 12: D-Ribose 5-phosphate <=> D-Ribulose 5-phosphate (R01056, EC 5.3.1.6). Catalysed by ribose 5-phosphate isomerase B: rpiB (GCW_00795).
Step 13: From the product of step 11: D-Xylulose 5-phosphate <=> D-Ribulose 5-phosphate. D-Ribulose 5-phosphate <=> D-Xylulose 5-phosphate (R01529, EC 5.1.3.1). Catalysed by ribulose-phosphate 3-epimerase: rpe (GCW_03570).
Step 14: D-Ribulose 5-phosphate => D-Ribulose 1,5-bisphosphate. Reaction R01523. No gene is listed for this step.

## Further reactions
* Glycine => L-Serine. 5,10-Methylenetetrahydrofolate + Glycine + H2O <=> Tetrahydrofolate + L-Serine (R00945, EC 2.1.2.1). Catalysed by glycine hydroxymethyltransferase: glyA (GCW_01650).
* Glycine => Ammonia. Glycine + Tetrahydrofolate + NAD+ <=> 5,10-Methylenetetrahydrofolate + Ammonia + CO2 + NADH + H+ (R01221, EC 1.4.1.27). Catalysed by dihydrolipoyl dehydrogenase: lpd (GCW_02735).
* 10-Formyltetrahydrofolate => 5,10-Methenyltetrahydrofolate. 5,10-Methenyltetrahydrofolate + H2O <=> 10-Formyltetrahydrofolate + H+ (R01655, EC 3.5.4.9). Catalysed by methylenetetrahydrofolate dehydrogenase (NADP+) / methenyltetrahydrofolate cyclohydrolase: folD (GCW_04015).
* 5,10-Methenyltetrahydrofolate => 5,10-Methylenetetrahydrofolate. 5,10-Methylenetetrahydrofolate + NADP+ <=> 5,10-Methenyltetrahydrofolate + NADPH (R01220, EC 1.5.1.5). Catalysed by methylenetetrahydrofolate dehydrogenase (NADP+) / methenyltetrahydrofolate cyclohydrolase: folD.
* Dihydrolipoylprotein => Lipoylprotein. Dihydrolipoylprotein + NAD+ <=> Lipoylprotein + NADH + H+ (R03815, EC 1.8.1.4). Catalysed by dihydrolipoyl dehydrogenase: lpd.
* D-Ribose 5-phosphate <=> 5-Phospho-alpha-D-ribose 1-diphosphate. ATP + D-Ribose 5-phosphate <=> AMP + 5-Phospho-alpha-D-ribose 1-diphosphate (R01049, EC 2.7.6.1). Catalysed by ribose-phosphate pyrophosphokinase: prsA (GCW_03255).
* Pyruvate => Acetyl-CoA. Pyruvate + CoA + NAD+ <=> Acetyl-CoA + CO2 + NADH + H+ (R00209, EC 1.2.1.104). Catalysed by pyruvate dehydrogenase E1 component subunit alpha: acoA (GCW_02750); pyruvate dehydrogenase E1 component subunit beta: acoB (GCW_02745); dihydrolipoyl dehydrogenase: lpd; pyruvate dehydrogenase E2 component (dihydrolipoyllysine-residue acetyltransferase): aceF (GCW_02740).
* D-Glyceraldehyde 3-phosphate => 3-Phospho-D-glycerate. D-Glyceraldehyde 3-phosphate + NADP+ + H2O <=> 3-Phospho-D-glycerate + NADPH + H+ (R01058, EC 1.2.1.9). Catalysed by glyceraldehyde-3-phosphate dehydrogenase (NADP+): putA (GCW_00770).
* 2-Oxoglutarate => Succinyl-CoA. 2-Oxoglutarate + CoA + NAD+ <=> Succinyl-CoA + CO2 + NADH + H+ (R08549, EC 1.2.1.105). Catalysed by dihydrolipoyl dehydrogenase: lpd.
* alpha-D-Glucose 6-phosphate <=> beta-D-Fructose 6-phosphate (R02740, EC 5.3.1.9). Catalysed by glucose-6-phosphate isomerase: pgi.

## Modules complete in this genome
* Glycolysis, core module involving three-carbon compounds (M00002)
* PRPP biosynthesis, ribose-5P => PRPP (M00005)
* Phosphate acetyltransferase-acetate kinase pathway, acetyl-CoA => acetate (M00579)
* Pyruvate oxidation, pyruvate => acetyl-CoA (M00307)
